One subsystem of Clostridium_innocuum_HFG2 (aitorres2/Analysis-of-Metabolic-Interactions-in-a-Synthetic-Consortium-Including-Butyrogenic-Gut-Microbes), a genome-scale metabolic model of [Clostridium] innocuum: 8 reactions and 4 genes.

1. L-Aspartate:2-oxoglutarate aminotransferase, EC 2.6.1.1
   2-Oxoglutarate + L-Aspartate <=> L-Glutamate + Oxaloacetate  (cytosol)
   Genes: contig_19_103445_104590

2. L-Phenylalanine:2-oxoglutarate aminotransferase, EC 2.6.1.1, 2.6.1.57, 2.6.1.27
   2-Oxoglutarate + L-Phenylalanine <=> L-Glutamate + Phenylpyruvate  (cytosol)
   Genes: contig_19_103445_104590 or contig_9_307108_305942

3. L-Tyrosine:2-oxoglutarate aminotransferase, EC 2.6.1.1
   2-Oxoglutarate + L-Tyrosine <=> L-Glutamate + p-hydroxyphenylpyruvate  (cytosol)
   Genes: contig_19_103445_104590 or contig_9_307108_305942

4. L-Cysteine:2-oxoglutarate aminotransferase, EC 2.6.1.1
   2-Oxoglutarate + L-Cysteine <=> L-Glutamate + Mercaptopyruvate  (cytosol)
   Genes: contig_19_103445_104590

5. L-Cysteate:2-oxoglutarate aminotransferase, EC 2.6.1.1
   2-Oxoglutarate + L-Cysteate <=> L-Glutamate + 3-Sulfopyruvate  (cytosol)
   Genes: contig_19_103445_104590

6. 3-Sulfino-L-alanine:2-oxoglutarate aminotransferase, EC 2.6.1.1
   2-Oxoglutarate + 3-Sulfinoalanine <=> L-Glutamate + 3-Sulfinopyruvate  (cytosol)
   Genes: contig_19_103445_104590

7. L-erythro-4-Hydroxyglutamate:2-oxoglutarate aminotransferase, EC 2.6.1.1
   2-Oxoglutarate + (2S,4R)-2-amino-4-hydroxypentanedioate <=> L-Glutamate + (2R)-2-hydroxy-4-oxopentanedioate  (cytosol)
   Genes: contig_19_103445_104590

8. L-Aspartate ammonia-lyase, EC 4.3.1.1
   L-Aspartate => NH3 + Fumarate  (cytosol)
   Genes: contig_58_79594_80970 or contig_9_145163_146524

Genes: contig_19_103445_104590, contig_58_79594_80970, contig_9_145163_146524, contig_9_307108_305942

Subsystem: L-glutamate degradation II